bin6_SPAdes_re-assembly_contigs.fa_assembly.RAST.mdl (vicru93/Community-scale-metabolic-modelling-in-AD): Fructose and mannose metabolism
Organism: an organism or community that the file does not name
4 reactions and 9 genes.
The model file names no subsystems; reactions are grouped by the subsystem or pathway that their identifiers have in BiGG, VMH, KEGG or MetaCyc, so a group may be only a fragment of its pathway.

reaction | equation | compartment | EC | gene rule | PMID
rxn01870_c0: D-Fructose 1-phosphate D-glyceraldehyde-3-phosphate-lyase | D-fructose-1-phosphate <=> Glycerone-phosphate + D-Glyceraldehyde | cytosol | 4.1.2.13 | bin6_SPAdes_re-assembly_contigs.fa_assembly.RAST.CDS.327 and bin6_SPAdes_re-assembly_contigs.fa_assembly.RAST.CDS.327_mRNA | -
rxn01329_c0: D-Mannose 6-phosphate 1,6-phosphomutase | D-mannose-6-phosphate <=> D-Mannose1-phosphate | cytosol | 5.4.2.8 | bin6_SPAdes_re-assembly_contigs.fa_assembly.RAST.CDS.3243_mRNA and bin6_SPAdes_re-assembly_contigs.fa_assembly.RAST.CDS.3032 and bin6_SPAdes_re-assembly_contigs.fa_assembly.RAST.CDS.3243 and bin6_SPAdes_re-assembly_contigs.fa_assembly.RAST.CDS.3320 and bin6_SPAdes_re-assembly_contigs.fa_assembly.RAST.CDS.3032_mRNA | -
rxn00641_c0: GTP:alpha-D-mannose-1-phosphate guanylyltransferase | GTP + D-Mannose1-phosphate => PPi + GDP-mannose | cytosol | 2.7.7.13 | bin6_SPAdes_re-assembly_contigs.fa_assembly.RAST.CDS.792_mRNA and bin6_SPAdes_re-assembly_contigs.fa_assembly.RAST.CDS.792 | -
rxn00640_c0: GDP:D-mannose-1-phosphate guanylyltransferase | GDP + D-Mannose1-phosphate => Phosphate + GDP-mannose | cytosol | 2.7.7.22 | bin6_SPAdes_re-assembly_contigs.fa_assembly.RAST.CDS.792_mRNA and bin6_SPAdes_re-assembly_contigs.fa_assembly.RAST.CDS.792 | -

Genes: bin6_SPAdes_re-assembly_contigs.fa_assembly.RAST.CDS.792_mRNA, bin6_SPAdes_re-assembly_contigs.fa_assembly.RAST.CDS.792, bin6_SPAdes_re-assembly_contigs.fa_assembly.RAST.CDS.327, bin6_SPAdes_re-assembly_contigs.fa_assembly.RAST.CDS.327_mRNA, bin6_SPAdes_re-assembly_contigs.fa_assembly.RAST.CDS.3243_mRNA, bin6_SPAdes_re-assembly_contigs.fa_assembly.RAST.CDS.3032, bin6_SPAdes_re-assembly_contigs.fa_assembly.RAST.CDS.3243, bin6_SPAdes_re-assembly_contigs.fa_assembly.RAST.CDS.3320, bin6_SPAdes_re-assembly_contigs.fa_assembly.RAST.CDS.3032_mRNA